Nucleotide Salvage Pathway in an organism or community that the file does not name
Subsystem of Dino_base (Unsaif/metabolic_modelling_advancements), a genome-scale metabolic model of an organism or community that the file does not name. It holds 97 reactions and 54 genes.
The model file names no subsystems; reactions are grouped by the subsystem or pathway that their identifiers have in BiGG, VMH, KEGG or MetaCyc, so a group may be only a fragment of its pathway.

1. 2',3'-cyclic-nucleotide phosphodiesterase (UMP) (periplasm) (23PDE2pp), EC 3.1.4.16
   2',3'-Cyclic UMP + H2O -> 3'-UMP + H+  (periplasm)
   Genes: WP_012178856.1

2. 3'-nucleotidase (UMP) (periplasm) (3NTD2pp), EC 3.1.3.6
   3'-UMP + H2O -> Phosphate + Uridine  (periplasm)
   Genes: WP_012178856.1

3. 2',3'-cyclic-nucleotide phosphodiesterase (CMP) (periplasm) (23PDE4pp), EC 3.1.4.16
   2',3'-Cyclic CMP + H2O -> 3'-cmp + H+  (periplasm)
   Genes: WP_012178856.1

4. 3'-nucleotidase (CMP) (periplasm) (3NTD4pp), EC 3.1.3.6
   3'-cmp + H2O -> Cytidine + Phosphate  (periplasm)
   Genes: WP_012178856.1

5. 2',3'-cyclic-nucleotide phosphodiesterase (AMP) (periplasm) (23PDE7pp), EC 3.1.4.16
   2',3'-Cyclic AMP + H2O -> 3'-AMP + H+  (periplasm)
   Genes: WP_012178856.1

6. 3'-nucleotidase (AMP) (periplasm) (3NTD7pp), EC 3.1.3.6
   3'-AMP + H2O -> Adenosine + Phosphate  (periplasm)
   Genes: WP_012178856.1

7. 2',3'-cyclic-nucleotide phosphodiesterase (GMP) (periplasm) (23PDE9pp), EC 3.1.4.16
   2',3'-Cyclic GMP + H2O -> 3'-GMP + H+  (periplasm)
   Genes: WP_012178856.1

8. 3'-nucleotidase (GMP) (periplasm) (3NTD9pp), EC 3.1.3.6
   3'-GMP + H2O -> Guanosine + Phosphate  (periplasm)
   Genes: WP_012178856.1

9. Adenylate kinase (ADK1), EC 2.7.4.3
   AMP + ATP <-> 2 ADP  (cytosol)
   Genes: WP_012176985.1 or WP_012180210.1

10. Adentylate kinase (GTP) (ADK3), EC 2.7.4.4
   AMP + GTP <-> ADP + GDP  (cytosol)
   Genes: WP_012176985.1 or WP_012180210.1

11. AMP nucleosidase (AMPN), EC 3.2.2.4
   AMP + H2O -> Adenine + Alpha-D-Ribose 5-phosphate  (cytosol)
   Genes: WP_012179949.1

12. Adenine deaminase (ADD), EC 3.5.4.2
   Adenine + H+ + H2O -> Hypoxanthine + Ammonium  (cytosol)
   Genes: WP_012177671.1 or WP_012179578.1

13. Hypoxanthine dehydrogenase (HXAND), EC 1.17.1.4
   H2O + Hypoxanthine + NAD+ -> H+ + NADH + Xanthine  (cytosol)
   Genes: WP_012177542.1 or WP_012177543.1 or WP_012179018.1 or (WP_012179619.1 and WP_012179620.1)

14. Purine-nucleoside phosphorylase (Xanthosine) (PUNP7), EC 2.4.2.1
   Phosphate + Xanthosine <-> Alpha-D-Ribose 1-phosphate + Xanthine  (cytosol)
   Genes: WP_012179519.1

15. Purine-nucleoside phosphorylase (Adenosine) (PUNP1), EC 2.4.2.1
   Adenosine + Phosphate <-> Adenine + Alpha-D-Ribose 1-phosphate  (cytosol)
   Genes: WP_012179519.1

16. Adenine phosphoribosyltransferase (ADPT), EC 2.4.2.8
   Adenine + 5-Phospho-alpha-D-ribose 1-diphosphate -> AMP + Diphosphate  (cytosol)
   Genes: WP_012178744.1

17. Purine-nucleoside phosphorylase (Deoxyadenosine) (PUNP2), EC 2.4.2.1
   Deoxyadenosine + Phosphate <-> 2-Deoxy-D-ribose 1-phosphate + Adenine  (cytosol)
   Genes: WP_012179519.1

18. Deoxyuridine phosphorylase (DURIPP), EC 2.4.2.4
   Deoxyuridine + Phosphate <-> 2-Deoxy-D-ribose 1-phosphate + Uracil  (cytosol)
   Genes: WP_012177506.1

19. Purine-nucleoside phosphorylase (Deoxyguanosine) (PUNP4), EC 2.4.2.4
   Deoxyguanosine + Phosphate <-> 2-Deoxy-D-ribose 1-phosphate + Guanine  (cytosol)
   Genes: WP_012179519.1

20. Purine-nucleoside phosphorylase (Deoxyinosine) (PUNP6), EC 2.4.2.4
   Deoxyinosine + Phosphate <-> 2-Deoxy-D-ribose 1-phosphate + Hypoxanthine  (cytosol)
   Genes: WP_012179519.1

21. Thymidine phosphorylase (TMDPP), EC 2.4.2.4
   Phosphate + Thymidine <-> 2-Deoxy-D-ribose 1-phosphate + Thymine  (cytosol)
   Genes: WP_012177506.1

22. Hypoxanthine phosphoribosyltransferase (Hypoxanthine) (HXPRT), EC 2.4.2.8
   Hypoxanthine + 5-Phospho-alpha-D-ribose 1-diphosphate -> IMP + Diphosphate  (cytosol)
   Genes: WP_012178253.1 or WP_012178465.1

23. 5'-nucleotidase (IMP) (NTD11), EC 3.1.3.5
   H2O + IMP -> Inosine + Phosphate  (cytosol)
   Genes: WP_012178804.1

24. Inosine hydrolase (INSH), EC 3.2.2.8
   H2O + Inosine -> Hypoxanthine + D-Ribose  (cytosol)
   Genes: WP_012177830.1

25. Purine-nucleoside phosphorylase (Inosine) (PUNP5), EC 2.4.2.15
   Inosine + Phosphate <-> Hypoxanthine + Alpha-D-Ribose 1-phosphate  (cytosol)
   Genes: WP_012179519.1

26. Purine-nucleoside phosphorylase (Guanosine) (PUNP3), EC 2.4.2.15
   Guanosine + Phosphate <-> Guanine + Alpha-D-Ribose 1-phosphate  (cytosol)
   Genes: WP_012179519.1

27. Guanine deaminase (GUAD), EC 3.5.4.3
   Guanine + H+ + H2O -> Ammonium + Xanthine  (cytosol)
   Genes: WP_012179432.1

28. Xanthine dehydrogenase (XAND), EC 1.17.1.4
   H2O + NAD+ + Xanthine -> H+ + NADH + Urate  (cytosol)
   Genes: WP_012177542.1 or WP_012177543.1 or WP_012179018.1 or (WP_012179619.1 and WP_012179620.1)

29. Xanthine phosphoribosyltransferase (XPPT), EC 2.4.2.8
   5-Phospho-alpha-D-ribose 1-diphosphate + Xanthine -> Diphosphate + Xanthosine 5'-phosphate  (cytosol)
   Genes: WP_012178465.1

30. 5'-nucleotidase (XMP) (NTD10), EC 3.1.3.5
   H2O + Xanthosine 5'-phosphate -> Phosphate + Xanthosine  (cytosol)
   Genes: WP_012178804.1 or WP_012178856.1

31. Xanthosine hydrolase (XTSNH), EC 3.2.2.1
   H2O + Xanthosine -> D-Ribose + Xanthine  (cytosol)
   Genes: WP_012177830.1

32. Guanine phosphoribosyltransferase (GUAPRT), EC 2.4.2.8
   Guanine + 5-Phospho-alpha-D-ribose 1-diphosphate -> GMP + Diphosphate  (cytosol)
   Genes: WP_012178253.1 or WP_012178465.1

33. Guanylate kinase (GMP:ATP) (GK1), EC 2.7.4.8
   ATP + GMP <-> ADP + GDP  (cytosol)
   Genes: WP_012178201.1

34. 5'-nucleotidase (GMP) (NTD9), EC 3.1.3.5
   GMP + H2O -> Guanosine + Phosphate  (cytosol)
   Genes: WP_012178804.1 or WP_012178856.1

35. Guanosine kinase (GSNK), EC 2.7.1.73
   ATP + Guanosine -> ADP + GMP + H+  (cytosol)
   Genes: WP_012179683.1

36. Insosine kinase (INSK), EC 2.7.1.73
   ATP + Inosine -> ADP + H+ + IMP  (cytosol)
   Genes: WP_012179683.1

37. Uracil phosphoribosyltransferase (UPPRT), EC 2.4.2.9
   5-Phospho-alpha-D-ribose 1-diphosphate + Uracil -> Diphosphate + UMP  (cytosol)
   Genes: WP_012177509.1

38. 5'-nucleotidase (UMP) (NTD2), EC 3.1.3.5
   H2O + UMP -> Phosphate + Uridine  (cytosol)
   Genes: WP_012178804.1 or WP_012178856.1

39. UMP kinase (UMPK), EC 2.7.4.4
   ATP + UMP <-> ADP + UDP  (cytosol)
   Genes: WP_012177696.1 or WP_085930397.1

40. ATP amine hydrolysis (spontaneous) (ATPHs), EC 3.5.4.18
   ATP + H+ + H2O -> ITP + Ammonium  (cytosol)
   Genes: none (spontaneous)

41. Adentylate kinase (ITP) (ADK4)
   AMP + ITP <-> ADP + IDP  (cytosol)
   Genes: WP_012176985.1 or WP_012180210.1

42. Nucleoside triphosphate pyrophosphorylase (itp) (NTPP9), EC 3.6.1.8
   H2O + ITP -> H+ + IMP + Diphosphate  (cytosol)
   Genes: WP_012180119.1

43. Cytosine deaminase (CSND), EC 3.5.4.1
   Cytosine + H+ + H2O -> Ammonium + Uracil  (cytosol)
   Genes: WP_012178053.1 or WP_012178613.1 or WP_012179450.1

44. Cytidylate kinase (CMP) (CYTK1), EC 2.7.4.25
   ATP + CMP <-> ADP + CDP  (cytosol)
   Genes: WP_012177696.1 or WP_085930397.1

45. Nucleoside-diphosphate kinase (ATP:CDP) (NDPK3), EC 2.7.4.6
   ATP + CDP <-> ADP + CTP  (cytosol)
   Genes: WP_012178022.1

46. Nucleoside triphosphate pyrophosphorylase (ctp) (NTPP4), EC 3.6.1.8
   CTP + H2O -> CMP + H+ + Diphosphate  (cytosol)
   Genes: WP_012177832.1 or WP_012179576.1 or WP_012180220.1

47. Ribonucleoside triphosphate reductase  CTP (RNTR3), EC 1.17.4.2
   CTP + Reduced thioredoxin -> DCTP + H2O + Oxidized thioredoxin  (cytosol)
   Genes: WP_012179724.1

48. Nucleoside-diphosphate kinase (ATP:dCDP) (NDPK7), EC 2.7.4.6
   ATP + DCDP <-> ADP + DCTP  (cytosol)
   Genes: WP_012178022.1

49. Nucleoside triphosphate pyrophosphorylase (dctp) (NTPP3), EC 3.6.1.65
   DCTP + H2O -> DCMP + H+ + Diphosphate  (cytosol)
   Genes: WP_012177832.1 or WP_012179576.1 or WP_012180220.1

50. Cytidylate kinase (dCMP) (CYTK2), EC 2.7.4.25
   ATP + DCMP <-> ADP + DCDP  (cytosol)
   Genes: WP_012177696.1 or WP_085930397.1

51. 5'-nucleotidase (dCMP) (NTD3), EC 3.1.3.89
   DCMP + H2O -> Deoxycytidine + Phosphate  (cytosol)
   Genes: WP_012178804.1 or WP_012178856.1

52. Deoxycytidine deaminase (DCYTD), EC 3.5.4.5
   Deoxycytidine + H+ + H2O -> Deoxyuridine + Ammonium  (cytosol)
   Genes: WP_012177505.1

53. Deoxyuridine kinase (ATP:Deoxyuridine) (DURIK1), EC 2.7.1.21
   ATP + Deoxyuridine -> ADP + DUMP + H+  (cytosol)
   Genes: WP_044027920.1

54. 5'-nucleotidase (dUMP) (NTD1), EC 3.1.3.89
   DUMP + H2O -> Deoxyuridine + Phosphate  (cytosol)
   Genes: WP_012178804.1 or WP_012178856.1

55. Uridylate kinase (dUMP) (URIDK2r), EC 2.7.4.9
   ATP + DUMP <-> ADP + DUDP  (cytosol)
   Genes: WP_085930397.1

56. Nucleoside-diphosphate kinase (ATP:dUDP) (NDPK6), EC 2.7.4.6
   ATP + DUDP <-> ADP + DUTP  (cytosol)
   Genes: WP_012178022.1

57. DUTP diphosphatase (DUTPDP), EC 3.6.1.23
   DUTP + H2O -> DUMP + H+ + Diphosphate  (cytosol)
   Genes: WP_012179636.1

58. Ribonucleoside-diphosphate reductase (CDP) (RNDR3), EC 1.17.4.1
   CDP + Reduced thioredoxin -> DCDP + H2O + Oxidized thioredoxin  (cytosol)
   Genes: WP_012176717.1 or WP_012178457.1 or WP_012179610.1 or WP_012180096.1

59. Diguanylate cyclase (DGUNC)
   2 GTP -> 2 Diphosphate + Cyclic diguanosine monophosphate  (cytosol)
   Genes: WP_012177008.1 or WP_012177206.1 or WP_012177207.1 or WP_012178244.1 or WP_012179369.1 or WP_012179475.1 or WP_012179481.1 or WP_012180142.1 or WP_044028783.1

60. GTP amine hydrolysis (spontaneous) (GTPHs)
   GTP + H+ + H2O -> Ammonium + XTP  (cytosol)
   Genes: none (spontaneous)

61. Nucleoside triphosphate pyrophosphorylase (xtp) (NTPP11), EC 3.6.1.66
   H2O + XTP -> H+ + Diphosphate + Xanthosine 5'-phosphate  (cytosol)
   Genes: WP_012180119.1

62. Linear diguanylate phosphodiesterase (LDGUNPD)
   H2O + 5-Phosphoguanylyl(3->5)guanosine -> 2 GMP + H+  (cytosol)

63. Nucleoside-diphosphate kinase (ATP:GDP) (NDPK1), EC 2.7.4.6
   ATP + GDP <-> ADP + GTP  (cytosol)
   Genes: WP_012178022.1

64. Nucleoside-diphosphate kinase (ATP:UDP) (NDPK2), EC 2.7.4.6
   ATP + UDP <-> ADP + UTP  (cytosol)
   Genes: WP_012178022.1

65. Nucleoside triphosphate pyrophosphorylase (utp) (NTPP8), EC 3.6.1.8
   H2O + UTP -> H+ + Diphosphate + UMP  (cytosol)
   Genes: WP_012177832.1

66. Ribonucleoside triphosphate reductase  UTP (RNTR4), EC 1.17.4.2
   Reduced thioredoxin + UTP -> DUTP + H2O + Oxidized thioredoxin  (cytosol)
   Genes: WP_012179724.1

67. Nicotinate-nucleotide adenylyltransferase (NNATr), EC 2.7.7.18
   ATP + H+ + Nicotinate D-ribonucleotide <-> Deamino-NAD+ + Diphosphate  (cytosol)
   Genes: WP_012178870.1

68. 5'-nucleotidase (CMP) (NTD4), EC 3.1.3.91
   CMP + H2O -> Cytidine + Phosphate  (cytosol)
   Genes: WP_012178804.1 or WP_012178856.1

69. Cytidine deaminase (CYTD), EC 3.5.4.5
   Cytidine + H+ + H2O -> Ammonium + Uridine  (cytosol)
   Genes: WP_012177505.1

70. 5'-nucleotidase (AMP) (NTD7), EC 3.1.3.5
   AMP + H2O -> Adenosine + Phosphate  (cytosol)
   Genes: WP_012178804.1 or WP_012178856.1

71. Adenosine deaminase (ADA), EC 3.5.4.4
   Adenosine + H+ + H2O -> Inosine + Ammonium  (cytosol)
   Genes: WP_012177508.1

72. Adenosine kinase (ADNK1), EC 2.7.1.74
   Adenosine + ATP -> ADP + AMP + H+  (cytosol)
   Genes: WP_012176985.1

73. Nucleoside triphosphate pyrophosphorylase (gtp) (NTPP2), EC 3.6.1.8
   GTP + H2O -> GMP + H+ + Diphosphate  (cytosol)
   Genes: WP_012177832.1 or WP_012180220.1

74. Nucleoside triphosphate pyrophosphorylase (atp) (NTPP6), EC 3.6.1.8
   ATP + H2O -> AMP + H+ + Diphosphate  (cytosol)
   Genes: WP_012177832.1

75. Ribonucleoside-diphosphate reductase (ADP) (RNDR1), EC 1.17.4.1
   ADP + Reduced thioredoxin -> DADP + H2O + Oxidized thioredoxin  (cytosol)
   Genes: WP_012176717.1 or WP_012178457.1 or WP_012179610.1 or WP_012180096.1

76. Deoxyadenylate kinase (DADK), EC 2.7.4.3
   ATP + DAMP <-> ADP + DADP  (cytosol)
   Genes: WP_012176985.1 or WP_012180146.1 or WP_012180210.1

77. Nucleoside-diphosphate kinase (ATP:dADP) (NDPK8), EC 2.7.4.6
   ATP + DADP <-> ADP + DATP  (cytosol)
   Genes: WP_012178022.1

78. DATP amine hydrolysis (spontaneous) (DATPHs)
   DATP + H+ + H2O -> DITP + Ammonium  (cytosol)
   Genes: none (spontaneous)

79. Nucleoside triphosphate pyrophosphorylase (ditp) (NTPP10), EC 3.6.1.66
   DITP + H2O -> DIMP + H+ + Diphosphate  (cytosol)
   Genes: WP_012180119.1

80. 5'-nucleotidase (dIMP) (NTD12)
   DIMP + H2O -> Deoxyinosine + Phosphate  (cytosol)
   Genes: WP_012178804.1

81. Nucleoside triphosphate pyrophosphorylase (datp) (NTPP5), EC 3.6.1.19
   DATP + H2O -> DAMP + H+ + Diphosphate  (cytosol)
   Genes: WP_012177832.1

82. 5'-nucleotidase (dAMP) (NTD6), EC 3.1.3.89
   DAMP + H2O -> Deoxyadenosine + Phosphate  (cytosol)
   Genes: WP_012178804.1 or WP_012178856.1

83. Deoxyadenosine deaminase (DADA), EC 3.5.4.4
   Deoxyadenosine + H+ + H2O -> Deoxyinosine + Ammonium  (cytosol)
   Genes: WP_012177508.1

84. Ribonucleoside-diphosphate reductase (GDP) (RNDR2), EC 1.17.4.1
   GDP + Reduced thioredoxin -> DGDP + H2O + Oxidized thioredoxin  (cytosol)
   Genes: WP_012176717.1 or WP_012178457.1 or WP_012179610.1 or WP_012180096.1

85. Deoxyguanylate kinase (dGMP:ATP) (DGK1), EC 2.7.4.8
   ATP + DGMP <-> ADP + DGDP  (cytosol)
   Genes: WP_012178201.1

86. Nucleoside-diphosphate kinase (ATP:dGDP) (NDPK5), EC 2.7.4.6
   ATP + DGDP <-> ADP + DGTP  (cytosol)
   Genes: WP_012178022.1

87. Nucleoside triphosphate pyrophosphorylase (dgtp) (NTPP1), EC 3.6.1.19
   DGTP + H2O -> DGMP + H+ + Diphosphate  (cytosol)
   Genes: WP_012177832.1 or WP_012180220.1

88. 5'-nucleotidase (dGMP) (NTD8), EC 3.1.3.89
   DGMP + H2O -> Deoxyguanosine + Phosphate  (cytosol)
   Genes: WP_012178804.1 or WP_012178856.1

89. Nucleoside triphosphate tripolyhydrolase (NTPTP1), EC 3.1.5.1
   DGTP + H2O -> Deoxyguanosine + Inorganic triphosphate  (cytosol)
   Genes: WP_012178401.1

90. Ribonucleoside-diphosphate reductase (UDP) (RNDR4), EC 1.17.4.1
   Reduced thioredoxin + UDP -> DUDP + H2O + Oxidized thioredoxin  (cytosol)
   Genes: WP_012176717.1 or WP_012178457.1 or WP_012179610.1 or WP_012180096.1

91. Ribonucleoside triphosphate reductase  ATP (RNTR1), EC 1.17.4.2
   ATP + Reduced thioredoxin -> DATP + H2O + Oxidized thioredoxin  (cytosol)
   Genes: WP_012179724.1

92. Ribonucleoside triphosphate reductase  GTP (RNTR2), EC 1.17.4.2
   GTP + Reduced thioredoxin -> DGTP + H2O + Oxidized thioredoxin  (cytosol)
   Genes: WP_012179724.1

93. DTMP kinase (DTMPK), EC 2.7.4.9
   ATP + DTMP <-> ADP + DTDP  (cytosol)
   Genes: WP_012177599.1

94. Nucleoside-diphosphate kinase (ATP:dTDP) (NDPK4), EC 2.7.4.6
   ATP + DTDP <-> ADP + DTTP  (cytosol)
   Genes: WP_012178022.1

95. Nucleoside triphosphate pyrophosphorylase (dttp) (NTPP7), EC 3.6.1.19
   DTTP + H2O -> DTMP + H+ + Diphosphate  (cytosol)
   Genes: WP_012177832.1

96. 5'-nucleotidase (dTMP) (NTD5), EC 3.1.3.89
   DTMP + H2O -> Phosphate + Thymidine  (cytosol)
   Genes: WP_012178804.1 or WP_012178856.1

97. Thymidine kinase (ATP:thymidine) (TMDK1), EC 2.7.1.21
   ATP + Thymidine -> ADP + DTMP + H+  (cytosol)
   Genes: WP_044027920.1

Genes: WP_012178856.1, WP_012177508.1, WP_012177671.1, WP_012179578.1, WP_012176985.1, WP_012180210.1, WP_012178744.1, WP_012179949.1, WP_012178053.1, WP_012178613.1, WP_012179450.1, WP_012177505.1, WP_012177696.1, WP_085930397.1, WP_012180146.1, WP_012178201.1, WP_012177008.1, WP_012177206.1, WP_012177207.1, WP_012178244.1, WP_012179369.1, WP_012179475.1, WP_012179481.1, WP_012180142.1, WP_044028783.1, WP_012177599.1, WP_044027920.1, WP_012177506.1, WP_012179636.1, WP_012179683.1, WP_012179432.1, WP_012178253.1, WP_012178465.1, WP_012177542.1, WP_012177543.1, WP_012179018.1, WP_012179619.1, WP_012179620.1, WP_012177830.1, WP_012178022.1, WP_012178870.1, WP_012178804.1, WP_012177832.1, WP_012180220.1, WP_012180119.1, WP_012179576.1, WP_012178401.1, WP_012179519.1, WP_012176717.1, WP_012178457.1, WP_012179610.1, WP_012180096.1, WP_012179724.1, WP_012177509.1